Fructose and mannose metabolism in Anaerofilum sp. An201
Subsystem of 1965588.0 (lanl/friendlyNets), a genome-scale metabolic model of Anaerofilum sp. An201. It holds 10 reactions and 7 genes.
The model file names no subsystems; reactions are grouped by the subsystem or pathway that their identifiers have in BiGG, VMH, KEGG or MetaCyc, so a group may be only a fragment of its pathway.

1. D-Fructose 1-phosphate D-glyceraldehyde-3-phosphate-lyase (rxn01870_c0), EC 4.1.2.13
   D-fructose-1-phosphate <=> D-Glyceraldehyde + Glycerone-phosphate  (cytosol)
   Genes: WP_087294085.1

2. L-Rhamnulose-1-phosphate lactaldehyde-lyase (rxn01621_c0), EC 4.1.2.19
   L-Rhamnulose 1-phosphate <=> Glycerone-phosphate + L-Lactaldehyde  (cytosol)
   Genes: WP_087290751.1

3. L-fucose aldose-ketose-isomerase (rxn02263_c0), EC 5.3.1.25, 5.3.1.3
   L-Fucose <=> L-Fuculose  (cytosol)
   Genes: WP_087293393.1

4. L-Rhamnose ketol-isomerase (rxn01761_c0), EC 5.3.1.14
   L-Rhamnose <=> L-Rhamnulose  (cytosol)
   Genes: WP_087290749.1

5. ATP:L-rhamnulose 1-phosphotransferase (rxn02161_c0), EC 2.7.1.5
   L-Rhamnulose + ATP => L-Rhamnulose 1-phosphate + ADP + H+  (cytosol)
   Genes: WP_087290747.1 or WP_087293391.1

6. L-Rhamnose ketol-isomerase (rxn15337_c0), EC 5.3.1.14
   beta-L-Rhamnose <=> L-Rhamnulose  (cytosol)
   Genes: WP_087290749.1

7. L-Rhamnose ketol-isomerase (rxn15338_c0), EC 5.3.1.14
   alpha-L-Rhamnose <=> L-Rhamnulose  (cytosol)
   Genes: WP_087290749.1

8. D-Mannose 6-phosphate 1,6-phosphomutase (rxn01329_c0), EC 5.4.2.8
   D-mannose-6-phosphate <=> D-Mannose1-phosphate  (cytosol)
   Genes: WP_087290880.1

9. D-mannose-6-phosphate aldose-ketose-isomerase (rxn15270_c0), EC 5.3.1.8
   D-mannose-6-phosphate => 6-O-phosphonato-beta-D-fructofuranose  (cytosol)

10. D-Mannitol-1-phosphate:NAD+ 5-oxidoreductase (rxn15354_c0), EC 1.1.1.140
   NAD + D-mannitol-1-phosphate => NADH + H+ + 6-O-phosphonato-beta-D-fructofuranose  (cytosol)

Genes: WP_087290747.1, WP_087293391.1, WP_087294085.1, WP_087293393.1, WP_087290749.1, WP_087290751.1, WP_087290880.1